Pathway: Phosphotransferase system (PTS) - Sphingorhabdus sp. M41
KEGG pathway sphg02060
Organism: Sphingorhabdus sp. M41 (Prokaryotes > Bacteria > Alphaproteobacteria > Sphingorhabdus)
The steps and any description are KEGG's general ones. This genome's genes are matched to them by orthology.
Class: Environmental Information Processing > Membrane transport

The phosphoenolpyruvate (PEP)-dependent phosphotransferase system (PTS) is a major mechanism used by bacteria for uptake of carbohydrates, particularly hexoses, hexitols, and disaccharides, where the source of energy is from PEP. The PTS consists of two general components, enzyme I (EI) and histidine phosphocarrier protein (HPr), and of membrane-bound sugar specific permeases (enzymes II). Each enzyme II (EII) complex consists of one or two hydrophobic integral membrane domains (domains C and D) and two hydrophilic domains (domains A and B). EII complexes may exist as distinct proteins or as a single multidomain protein. The PTS catalyzes the uptake of carbohydrates and their conversion into their respective phosphoesters during transport. There are four successive phosphoryl transfers in the PTS. Initial autophosphorylation of EI, using PEP as a substrate, is followed by transfer of the phosphoryl group from EI to HPr. EIIA catalyzes the self-phosphoryl transfer from HPr after which the phosphoryl group is transferred to histidine or cysteine residues of EIIB. The sugar is transported through the membrane-bound EIIC and is phosphorylated by the appropriate sugar-specific EIIB.

## Interactions and regulation (reference wiring, genes placed by orthology)
* AZE99_06905 [ptsH] activates AZE99_06910 [manXa] by phosphorylation.
* AZE99_06910 [manXa] is linked to D-Mannose 6-phosphate (relation type not given).
* D-Mannose is linked to AZE99_06910 [manXa] (relation type not given).
* Nitrogen is linked to AZE99_00105 [ptsN] (relation type not given).

## Genes
* AZE99_06905: serine kinase [K02784]
* AZE99_06910: PTS fructose transporter subunit IIA [K02793; EC 2.7.1.191]
* AZE99_11470: peptidase [K08484; EC 2.7.3.9]
* AZE99_00105: hypothetical protein [K02806; EC 2.7.1.-]
